# Phospholipid Biosynthesis CL(10:0/16:1(9Z)/10:0/16:1(9Z)) (SMP0562811)

Organism: Escherichia coli SE15
Category: Metabolite Pathway / Metabolic

## Summary
Phospholipids are membrane components in E. coli. The major phospholipids of E. coli are phosphatidylethanolamine, phosphatidylglycerol, and cardiolipin. All phospholipids contain sn-glycerol-3-phosphate esterified with fatty acids at the sn-1 and sn-2 positions. The reaction starts from a glycerone phosphate (dihydroxyacetone phosphate) produced in glycolysis. The glycerone phosphate is transformed into an sn-glycerol 3-phosphate (glycerol 3 phosphate) by NADPH-driven glycerol-3-phosphate dehydrogenase. sn-Glycerol 3-phosphate is transformed to a 1-acyl-sn-glycerol 3-phosphate (lysophosphatidic acid). This can be achieved by an sn-glycerol-3-phosphate acyltransferase that interacts either with a long-chain acyl-CoA or with an acyl-[acp]. The 1-acyl-sn-glycerol 3-phosphate is transformed into a 1,2-diacyl-sn-glycerol 3-phosphate (phosphatidic acid) through a 1-acylglycerol-3-phosphate O-acyltransferase. This compound is then converted into a CPD-diacylglycerol through a CTP phosphatidate cytididyltransferase. CPD-diacylglycerol can be transformed either into an L-1-phosphatidylserine or an L-1-phosphatidylglycerol-phosphate through a phosphatidylserine synthase or a phosphatidylglycerophosphate synthase, respectively. The L-1-phosphatidylserine transforms into L-1-phosphatidylethanolamine through a phosphatidylserine decarboxylase. On the other hand, L-1-phosphatidylglycerol-phosphate gets transformed into an L-1-phosphatidyl-glycerol through a phosphatidylglycerophosphatase. These 2 products combine to produce a cardiolipin and an ethanolamine. The L-1 phosphatidyl-glycerol can also interact with cardiolipin synthase resulting in a glycerol and a cardiolipin.

## References
PMID 8041620, PMID 9278503, PMID 16738553, PMID 10074094, PMID 6251087, PMID 6997313, PMID 1557036, PMID 2995358, PMID 2002065, PMID 9205837, PMID 3042771, PMID 7610040, PMID 3003065, PMID 8195097, PMID 9097040, PMID 2846511, PMID 8940025